Butanoate metabolism in an organism or community that the file does not name
Subsystem of SRR9220793.asm1 (Gibbons-Lab/2021_microbiome_course_data), a genome-scale metabolic model of an organism or community that the file does not name. It holds 14 reactions and 20 genes.
The model file names no subsystems; reactions are grouped by the subsystem or pathway that their identifiers have in BiGG, VMH, KEGG or MetaCyc, so a group may be only a fragment of its pathway.

reaction | equation | compartment | EC | gene rule | PMID
Alcohol dehydrogenase (butanol) NADP depnedent | Butanol + NADP+ => Butanal + H+ + NADPH | cytosol | 1.1.1.-, 1.1.1.1, 1.1.1.188, 1.1.1.2, 1.1.1.21 | k141_20_47 | -
Butanol synthase | Butanal + H+ + NADH <=> 1-Butanol + NAD+ | cytosol | 1.1.1.- | k141_114_3 or k141_20_47 or k141_218_78 or k141_263_39 or k141_67_5 or k141_89_1 | -
Butanol synthase (NADPH) | Butanal + H+ + NADPH => 1-Butanol + NADP+ | cytosol | 1.1.1.-, 1.1.1.1, 1.1.1.188, 1.1.1.2, 1.1.1.21 | k141_20_47 or k141_234_11 | -
3-HYDROXYBUTYRATE-DEHYDROGENASE-RXN | (R)-3-Hydroxybutanoate + NAD+ <=> Acetoacetate + H+ + NADH | cytosol | 1.1.1.30 | k141_236_23 | -
BNOCA | Butanoyl-CoA + H+ + NADPH => Butanal + CoA + NADP+ | cytosol | - | k141_20_47 | -
Butyryl-coA reductase (NADH) | Butanoyl-CoA + H+ + NADH => Butanal + CoA + NAD+ | cytosol | 1.2.1.10, 1.2.1.57, 1.2.1.87 | k141_20_47 | -
R R  butanediol dehydrogenase | R R 2 3 Butanediol + NAD+ <=> R Acetoin + H+ + NADH | cytosol | 1.1.1.4 | k141_126_32 or k141_138_54 or k141_199_47 or k141_53_82 | -
Acetoin dehydrogenase | R Acetoin + NAD+ => Diacetyl + H+ + NADH | cytosol | 1.1.1.303 | k141_218_78 or k141_236_23 | -
ACTD_1 | Diacetyl + NADH + H+ => R Acetoin + NAD+ | cytosol | - | k141_206_52 | -
Acetoin dehydrogenase | R Acetoin + NADP+ => Diacetyl + H+ + NADPH | cytosol | - | k141_218_78 or k141_236_23 | -
SAOR | Diacetyl + NADH + H+ => S-acetoin + NAD+ | cytosol | - | k141_206_52 | -
AAAN | Acetaldehyde + Acetyl-CoA + H+ + NADH <=> S-acetoin + CoA + NAD+ | cytosol | - | k141_7_69 | -
HCO3 equilibration reaction | CO2 + H2O <=> H+ + Bicarbonate | cytosol | 4.2.1.1 | k141_141_31 or k141_250_11 (can also be spontaneous) | -
HMGL_2 | Hydroxymethylglutaryl CoA => Acetoacetate + Acetyl-CoA | cytosol | - | k141_103_91 or k141_106_78 or k141_265_75 or k141_87_5 | -